Pinene, camphor and geraniol degradation - Acinetobacter sp. TGL-Y2
KEGG pathway acv00907
Organism: Acinetobacter sp. TGL-Y2 (Prokaryotes > Bacteria > other Gammaproteobacteria > Acinetobacter)
The steps and any description are KEGG's general ones. This genome's genes are matched to them by orthology.
Class: Metabolism > Metabolism of terpenoids and polyketides

Reactions:
  Geranoyl-CoA => 3-(4-Methylpent-3-en-1-yl)pent-2-enedioyl-CoA. ATP + Geranoyl-CoA + HCO3- <=> ADP + Orthophosphate + 3-(4-Methylpent-3-en-1-yl)pent-2-enedioyl-CoA (R03494, EC 6.4.1.5). Catalysed by geranyl-CoA carboxylase alpha subunit: AMD27_02950; geranyl-CoA carboxylase beta subunit: AMD27_02935.
  3-(4-Methylpent-3-en-1-yl)pent-2-enedioyl-CoA => 3-Hydroxy-3-(4-methylpent-3-en-1-yl)glutaryl-CoA. 3-Hydroxy-3-(4-methylpent-3-en-1-yl)glutaryl-CoA <=> 3-(4-Methylpent-3-en-1-yl)pent-2-enedioyl-CoA + H2O (R03493, EC 4.2.1.57). Catalysed by isohexenylglutaconyl-CoA hydratase: AMD27_02945.
  3-Hydroxy-3-(4-methylpent-3-en-1-yl)glutaryl-CoA => 7-Methyl-3-oxo-6-octenoyl-CoA. 3-Hydroxy-3-(4-methylpent-3-en-1-yl)glutaryl-CoA <=> 7-Methyl-3-oxo-6-octenoyl-CoA + Acetate (R08090, EC 4.1.3.4). Catalysed by hydroxymethylglutaryl-CoA lyase: AMD27_05670, AMD27_07610.
  7-Methyl-3-oxo-6-octenoyl-CoA => 5-Methylhex-4-enoyl-CoA. 7-Methyl-3-oxo-6-octenoyl-CoA + CoA <=> 5-Methylhex-4-enoyl-CoA + Acetyl-CoA (R08091, EC 2.3.1.16). Catalysed by acetyl-CoA acyltransferase: fadA (AMD27_01335).
  (2E)-5-Methylhexa-2,4-dienoyl-CoA => 3-Hydroxy-5-methylhex-4-enoyl-CoA. (2E)-5-Methylhexa-2,4-dienoyl-CoA + H2O <=> 3-Hydroxy-5-methylhex-4-enoyl-CoA (R08093, EC 4.2.1.17). Catalysed by enoyl-CoA hydratase: AMD27_09430; 3-hydroxyacyl-CoA dehydrogenase / enoyl-CoA hydratase / 3-hydroxybutyryl-CoA epimerase: AMD27_03115; 3-hydroxyacyl-CoA dehydrogenase / enoyl-CoA hydratase / 3-hydroxybutyryl-CoA epimerase / enoyl-CoA isomerase: fadB (AMD27_01340), AMD27_05720.
  3-Hydroxy-5-methylhex-4-enoyl-CoA => 5-Methyl-3-oxo-4-hexenoyl-CoA. 3-Hydroxy-5-methylhex-4-enoyl-CoA + NAD+ <=> 5-Methyl-3-oxo-4-hexenoyl-CoA + NADH + H+ (R08094, EC 1.1.1.35). Catalysed by 3-hydroxyacyl-CoA dehydrogenase / enoyl-CoA hydratase / 3-hydroxybutyryl-CoA epimerase: AMD27_03115; 3-hydroxyacyl-CoA dehydrogenase / enoyl-CoA hydratase / 3-hydroxybutyryl-CoA epimerase / enoyl-CoA isomerase: fadB, AMD27_05720.
  5-Methyl-3-oxo-4-hexenoyl-CoA => 3-Methylcrotonyl-CoA. 5-Methyl-3-oxo-4-hexenoyl-CoA + CoA <=> 3-Methylcrotonyl-CoA + Acetyl-CoA (R08095, EC 2.3.1.16). Catalysed by acetyl-CoA acyltransferase: fadA.
  cis-2-Methyl-5-isopropylhexa-2,5-dienoyl-CoA => 3-Hydroxy-2,6-dimethyl-5-methylene-heptanoyl-CoA. cis-2-Methyl-5-isopropylhexa-2,5-dienoyl-CoA + H2O <=> 3-Hydroxy-2,6-dimethyl-5-methylene-heptanoyl-CoA (R06411, EC 4.2.1.17). Catalysed by enoyl-CoA hydratase: AMD27_09430; 3-hydroxyacyl-CoA dehydrogenase / enoyl-CoA hydratase / 3-hydroxybutyryl-CoA epimerase: AMD27_03115; 3-hydroxyacyl-CoA dehydrogenase / enoyl-CoA hydratase / 3-hydroxybutyryl-CoA epimerase / enoyl-CoA isomerase: fadB, AMD27_05720.
  trans-2-Methyl-5-isopropylhexa-2,5-dienoyl-CoA => 3-Hydroxy-2,6-dimethyl-5-methylene-heptanoyl-CoA. trans-2-Methyl-5-isopropylhexa-2,5-dienoyl-CoA + H2O <=> 3-Hydroxy-2,6-dimethyl-5-methylene-heptanoyl-CoA (R06412, EC 4.2.1.17). Catalysed by enoyl-CoA hydratase: AMD27_09430; 3-hydroxyacyl-CoA dehydrogenase / enoyl-CoA hydratase / 3-hydroxybutyryl-CoA epimerase: AMD27_03115; 3-hydroxyacyl-CoA dehydrogenase / enoyl-CoA hydratase / 3-hydroxybutyryl-CoA epimerase / enoyl-CoA isomerase: fadB, AMD27_05720.
  Links (R)-(+)-Citronellal and Citronellate. (R)-(+)-Citronellal + NAD+ + H2O <=> Citronellate + NADH + H+ (R08087, EC 1.2.1.-). Catalysed by citronellol/citronellal dehydrogenase: AMD27_02930; citronellol/citronellal dehydrogenase: AMD27_06075.
  Citronellate => Citronellyl-CoA. Citronellate + CoA + ATP <=> Citronellyl-CoA + AMP + Diphosphate (R08088, EC 6.2.1.-). Catalysed by citronellyl-CoA synthetase: AMD27_01905.
  Citronellyl-CoA => Geranoyl-CoA. Citronellyl-CoA + Acceptor <=> Geranoyl-CoA + Reduced acceptor (R08089, EC 1.3.99.-). Catalysed by citronellyl-CoA dehydrogenase: AMD27_02940.
  Links (S)-(-)-Citronellal and Citronellate. (S)-(-)-Citronellal + NAD+ + H2O <=> Citronellate + NADH + H+ (R08096, EC 1.2.1.-). Catalysed by citronellol/citronellal dehydrogenase: AMD27_02930; citronellol/citronellal dehydrogenase: AMD27_06075.
  Links beta-Citronellol and (R)-(+)-Citronellal. beta-Citronellol + NAD+ <=> (R)-(+)-Citronellal + NADH + H+ (R10125, EC 1.1.1.-). Catalysed by citronellol/citronellal dehydrogenase: AMD27_02930; citronellol/citronellal dehydrogenase: AMD27_06075.
  Links (-)-Citronellol and (S)-(-)-Citronellal. (-)-Citronellol + NAD+ <=> (S)-(-)-Citronellal + NADH + H+ (R10126, EC 1.1.1.-). Catalysed by citronellol/citronellal dehydrogenase: AMD27_02930; citronellol/citronellal dehydrogenase: AMD27_06075.
